Pathway: Aminobenzoate degradation - Bacillus cereus ATCC 10987
KEGG pathway bca00627
Organism: Bacillus cereus ATCC 10987 (Prokaryotes > Bacteria > Bacilli > Bacillus)
Projected from a reference pathway through KEGG orthologs, so not all of it need apply to this organism.
Class: Metabolism > Xenobiotics biodegradation and metabolism

Reactions
* Parathion => Paraoxon. Parathion + [Reduced NADPH---hemoprotein reductase] + Oxygen <=> Paraoxon + [Oxidized NADPH---hemoprotein reductase] + Sulfur + H2O (R05259, EC 1.14.14.1). Catalysed by cytochrome P450 / NADPH-cytochrome P450 reductase: cypD (BCE_3239).
* Benzamide => Benzoate. Benzamide + H2O <=> Benzoate + Ammonia (R05590, EC 3.5.1.4). Catalysed by amidase: BCE_2005, BCE_2143, BCE_2616.
* 3-Hydroxy-5-oxohexanoate => 3-Hydroxy-5-oxohexanoyl-CoA. 3-Hydroxy-5-oxohexanoate + Acetyl-CoA <=> 3-Hydroxy-5-oxohexanoyl-CoA + Acetate (R07832, EC 2.8.3.8). Catalysed by acetate CoA/acetoacetate CoA-transferase alpha subunit: atoD (BCE_2329).
